Fatty Acid Metabolism in an organism or community that the file does not name
Subsystem of NT5002 (franciscozorrilla/melanie_screen_GEMs), a genome-scale metabolic model of an organism or community that the file does not name. It holds 13 reactions and 1 gene.
The model file names no subsystems; reactions are grouped by the subsystem or pathway that their identifiers have in BiGG, VMH, KEGG or MetaCyc, so a group may be only a fragment of its pathway.

1. PLIPA1E160, EC 3.1.1.32
   H2O + Phosphatidylethanolamine (dihexadecanoyl, n-C16:0) => 2-Acyl-sn-glycero-3-phosphoethanolamine (n-C16:0) + H+ + Hexadecanoate (n-C16:0)  (cytosol)

2. Fatty acid synthase  n C180, EC 2.3.1.85
   3 H+ + Hexadecanoate (n-C16:0) + Malonyl-CoA + 2 NADPH => CO2 + CoA + H2O + 2 NADP+ + Octadecanoate (n-C18:0)  (cytosol)
   Genes: NZ_CP072255_1_1027

3. Fatty acid oxidation (octadecanoate)
   ATP + 9 CoA + 8 FAD + 8 H2O + 8 NAD+ + Octadecanoate (n-C18:0) => 9 Acetyl-CoA + AMP + 8 FADH2 + 8 H+ + 8 NADH + Diphosphate  (cytosol)

4. Fatty acid synthase  n C80   lumped reaction, EC 2.3.1.85
   Acetyl-CoA + 8 H+ + 3 Malonyl-CoA + 6 NADPH => 3 CO2 + 4 CoA + 2 H2O + 6 NADP+ + Octanoate (n-C8:0)  (cytosol)
   Genes: NZ_CP072255_1_1027

5. Fatty acid synthase  n C100, EC 2.3.1.85
   3 H+ + Malonyl-CoA + 2 NADPH + Octanoate (n-C8:0) => CO2 + CoA + Decanoate (n-C10:0) + H2O + 2 NADP+  (cytosol)
   Genes: NZ_CP072255_1_1027

6. Fatty acid synthase  n C120, EC 2.3.1.85
   Decanoate (n-C10:0) + 3 H+ + Malonyl-CoA + 2 NADPH => CO2 + CoA + Dodecanoate (n-C12:0) + H2O + 2 NADP+  (cytosol)
   Genes: NZ_CP072255_1_1027

7. Fatty acid synthase  n C140, EC 2.3.1.85
   Dodecanoate (n-C12:0) + 3 H+ + Malonyl-CoA + 2 NADPH => CO2 + CoA + H2O + 2 NADP+ + Tetradecanoate (n-C14:0)  (cytosol)
   Genes: NZ_CP072255_1_1027

8. Fatty acid synthase  n C160, EC 2.3.1.85
   3 H+ + Malonyl-CoA + 2 NADPH + Tetradecanoate (n-C14:0) => CO2 + CoA + H2O + Hexadecanoate (n-C16:0) + 2 NADP+  (cytosol)
   Genes: NZ_CP072255_1_1027

9. Fatty acid synthase  n C181
   4 H+ + Hexadecanoate (n-C16:0) + Malonyl-CoA + 3 NADPH + O2 => CO2 + CoA + 3 H2O + 3 NADP+ + Octadecenoate (n-C18:1)  (cytosol)
   Genes: NZ_CP072255_1_1027

10. FAO10
   ATP + 9 CoA + 7 FAD + 8 H2O + 8 NAD+ + Octadecenoate (n-C18:1) => 9 Acetyl-CoA + AMP + 7 FADH2 + 8 H+ + 8 NADH + Diphosphate  (cytosol)

11. Fatty acid synthase  n C161
   4 H+ + Malonyl-CoA + 3 NADPH + O2 + Tetradecanoate (n-C14:0) => CO2 + CoA + 3 H2O + Hexadecenoate (n-C16:1) + 3 NADP+  (cytosol)
   Genes: NZ_CP072255_1_1027

12. FAO11
   ATP + 8 CoA + 6 FAD + 7 H2O + Hexadecenoate (n-C16:1) + 7 NAD+ => 8 Acetyl-CoA + AMP + 6 FADH2 + 7 H+ + 7 NADH + Diphosphate  (cytosol)

13. PLIPA1E180, EC 3.1.1.32
   H2O + Phosphatidylethanolamine (dioctadecanoyl, n-C18:0) => 2-Acyl-sn-glycero-3-phosphoethanolamine (n-C18:0) + H+ + Octadecanoate (n-C18:0)  (cytosol)